Organism: Saccharomyces cerevisiae
Category: Metabolite Pathway / Metabolic

Description
The biosynthesis of cardiolipin (CL) begins in the endoplasmic reticulum. Glycerone phosphate interacts with an NADPH resulting in the release of NADP and glycerol 3-phosphate. Glycerol 3-phosphate reacts with glycerol-3-phosphate O-acyltransferase resulting in the release of 1-acyl-sn-glycerol 3-phosphate (lysophosphatidic acid or LysoPA). The resulting compound reacts with an acyl-CoA via lysophosphatidate acyltransferase, resulting in the release of a phosphatidic acid (PA or 1,2-diacyl-sn-glycerol 3-phosphate). Phosphatidic acid is transported to the mitochondrial outer membrane. Once in, it gets transported into the mitochondrial inner membrane. The phosphatidic acid reacts with cytidine triphosphate through a phosphatidate cytidyltransferase resulting in the release of a CDP-diacylglycerol (CDP-DG). The resulting compound reacts with a glycerol 3-phosphate through a CDP-diacylglycerol-glycerol-3-phosphate 3-phosphatidyltransferase resulting in the release of cytidine monophosphate and phosphatidylglycerophosphate (PGP). PGP reacts with phosphatidylglycerophosphatase GEP4 resulting in the release of phosphatidylglycerol (PG). PG reacts with a CDP-DG through a cardiolipin synthase resulting in the release of CL and cytidine monophosphate. Cardiolipin remodelling begins with the removal of an acyl chain to form 1-monolysocardiolipin (1-MLCL) via the lipase Cld1p. This is followed by the enzyme Taz1p transferring an acyl chain from a phospholipid (e.g. phosphatidylcholine) to reform cardiolipin.

Steps
1. Hydrogen Ion + Glycerone phosphate + NADPH => NADP + Glycerol 3-phosphate
2. (2E)-Hexadecenoyl-CoA + Glycerol 3-phosphate => Coenzyme A + 1-palmitoylglycerol 3-phosphate; enzyme: Glycerol-3-phosphate O-acyltransferase (GPT2, SCT1)
3. Palmityl-CoA + 1-palmitoylglycerol 3-phosphate => Coenzyme A + PA(14:0/16:1(9Z)); enzyme: oleoyl-CoA: lysophosphatidate acyltransferase (LOA1, ALE1, TGL4, SLC1, TGL5)
4. Transport: PA(14:0/16:1(9Z)) [Mitochondrial Outer Membrane] => PA(14:0/16:1(9Z)) [Inner Membrane]; transporter: Ups1/Mdm35p heterodimer (UPS1, MDM35)
5. Transport: PA(14:0/16:1(9Z)) [Endoplasmic Reticulum] => PA(14:0/16:1(9Z)) [Mitochondrial Outer Membrane]; transporter: ERMES COMPLEX (MMM1, MDM12, MDM10, MDM34)
6. Cytidine triphosphate + Hydrogen Ion + PA(14:0/16:1(9Z)) => CDP-DG(14:0/16:1(9Z)) + Pyrophosphate; enzyme: Phosphatidate cytidylyltransferase (CDS1, TAM41); EC 2.7.7.41
7. CDP-DG(14:0/16:1(9Z)) + Glycerol 3-phosphate => Cytidine monophosphate + PGP(14:0/16:1(9Z)) + Hydrogen Ion; enzyme: CDP-diacylglycerol--glycerol-3-phosphate 3-phosphatidyltransferase (PGS1); EC 2.7.8.5
8. Water + PGP(14:0/16:1(9Z)) => PG(14:0/16:1(9Z)) + Phosphate; enzyme: Phosphatidylglycerophosphatase GEP4, mitochondrial (GEP4); EC 3.1.3.27
9. PG(14:0/16:1(9Z)) + CDP-DG(18:1(11Z)/20:0) => Cytidine monophosphate + Hydrogen Ion + CL(14:0/16:1(9Z)/18:1(11Z)/20:0); enzyme: Cardiolipin synthase (CMP-forming) (CRD1); EC 2.7.8.41
10. CL(14:0/16:1(9Z)/18:1(11Z)/20:0) => CL(14:0/16:1(9Z)/18:1(11Z)/20:0) (the change is not specified)
11. CL(14:0/16:1(9Z)/18:1(11Z)/20:0) => 1-MLCL(0:0/16:0/16:0/16:0); enzyme: lipase Cldp1 (CENPK1137D_3078)
12. 1-MLCL(0:0/16:0/16:0/16:0) => 2-MLCL(16:0/16:0/16:0/0:0)
13. 2-MLCL(16:0/16:0/16:0/0:0) => 2-MLCL(16:0/16:0/16:0/0:0) (the change is not specified)
14. 2-MLCL(16:0/16:0/16:0/0:0) => CL(14:0/16:1(9Z)/18:1(11Z)/20:0); enzyme: transacylase Taz1p (CENPK1137D_1833)

Proteins
Glycerol-3-phosphate O-acyltransferase 2 (GPT2, P36148); Glycerol-3-phosphate O-acyltransferase 1 (SCT1, P32784); acyl-CoA:lyso-phospholipid acyltransferase (ALE1, Q08548); Probable 1-acyl-sn-glycerol-3-phosphate acyltransferase (SLC1, P33333); Lipase 4 (TGL4, P36165); Lysophosphatidic acid:oleoyl-CoA acyltransferase 1 (LOA1, Q06508); Lipase 5 (TGL5, Q12043); CDP-diacylglycerol--glycerol-3-phosphate 3-phosphatidyltransferase (PGS1, P25578); Phosphatidate cytidylyltransferase, mitochondrial (TAM41, P53230); Phosphatidylglycerophosphatase GEP4, mitochondrial (GEP4, P38812); Protein UPS1, mitochondrial (UPS1, Q05776); Mitochondrial distribution and morphology protein 34 (MDM34, P53083); Phosphatidate cytidylyltransferase (CDS1, P38221); Mitochondrial distribution and morphology protein 35 (MDM35, O60200); Maintenance of mitochondrial morphology protein 1 (MMM1, P41800); Mitochondrial distribution and morphology protein 10 (MDM10, P18409); Mitochondrial distribution and morphology protein 12 (MDM12, Q92328); Cardiolipin synthase (CMP-forming) (CRD1, Q07560); lipase Cldp1 (CENPK1137D_3078, N1P9W4); transacylase Taz1p (CENPK1137D_1833, N1NWI7)

Metabolites
(2E)-Hexadecenoyl-CoA; 1-MLCL(0:0/16:0/16:0/16:0); 1-palmitoylglycerol 3-phosphate; 2-MLCL(16:0/16:0/16:0/0:0); CDP-DG(14:0/16:1(9Z)); CDP-DG(18:1(11Z)/20:0); CL(14:0/16:1(9Z)/18:1(11Z)/20:0); Coenzyme A; Cytidine monophosphate; Cytidine triphosphate; Glycerol 3-phosphate; Glycerone phosphate; Hydrogen Ion; NADP; NADPH; PA(14:0/16:1(9Z)); PG(14:0/16:1(9Z)); PGP(14:0/16:1(9Z)); Palmityl-CoA; Phosphate; Pyrophosphate; Water

References
PMID 8196651, PMID 7961476, PMID 15210723, PMID 7476212, PMID 8789261, PMID 9169874, PMID 11544256, PMID 8196765, PMID 24374639, PMID 7608137, PMID 1332308, PMID 8972579, PMID 8203164

Pathway: Cardiolipin Biosynthesis CL(14:0/16:1(9Z)/18:1(11Z)/20:0) (SMP0008336, PW009194)